525284.18 (emmamglass/bacterialvaginosis_interactions): Tyrosine metabolism
Organism: Gardnerella vaginalis ATCC 14019
5 reactions and 5 genes.
The model file names no subsystems; reactions are grouped by the subsystem or pathway that their identifiers have in BiGG, VMH, KEGG or MetaCyc, so a group may be only a fragment of its pathway.
Gene identifiers with a prefix, such as gvg:HMPREF0421_20841, appear to be sequence matches in KEGG and can belong to other species.

- 3,4-Dihydroxymandelaldehyde + NADH + H+ ⇌ 3,4-Dihydroxyphenylethyleneglycol + NAD in the cytosol. 3,4-Dihydroxyphenylglycolaldehyde Reductase (EC 1.1.1.1), encoded by gvg:HMPREF0421_20841 or gvg:HMPREF0421_21285.
- 5-Carboxy-2-oxohept-3-enedioate + H+ → 2-Hydroxyhepta-2,4-dienedioate + CO2 in the cytosol. 5-Oxopent-3-ene-1,2,5-tricarboxylate carboxy-lyase (EC 4.1.1.68), encoded by aad:TC41_0457.
- 2-Oxohept-3-enedioate ⇌ 2-Hydroxyhepta-2,4-dienedioate in the cytosol. rxn02885 (EC 5.3.2.M1, 5.3.3.-), encoded by aad:TC41_0457.
- p-hydroxyphenylpyruvate → 4-Hydroxy-enol-phenylpyruvate in the cytosol. 3-(4-Hydroxyphenyl)pyruvate keto-enol-isomerase (EC 5.3.2.1), encoded by nop:Nos7524_1812.
- L-Dopa + O2 → 4-(L-Alanin-3-yl)-2-hydroxy-cis,cis-muconate 6-semialdehyde + H+ in the cytosol. 3,4-Dihydroxy-L-Phenylalanine:Oxygen 4,5-Oxidoreductase (Recyclizing) (EC 1.13.11.-, 1.13.11.29), encoded by mtv:RVBD_0781.